A KEGG organism pathway
Organism: Temperatibacter marinus (Prokaryotes > Bacteria > Alphaproteobacteria > Temperatibacter)
Derived from the reference map by orthology, which does not show that the pathway is active here.

## Reaction sequence 1
1) Sulfate => Adenylyl sulfate. ATP + Sulfate <=> Diphosphate + Adenylyl sulfate (R00529, EC 2.7.7.4). Catalysed by bifunctional enzyme CysN/CysC: cysN (QGN29_02160); sulfate adenylyltransferase subunit 2: cysD (QGN29_02155).
2) Adenylyl sulfate => 3'-Phosphoadenylyl sulfate. ATP + Adenylyl sulfate <=> ADP + 3'-Phosphoadenylyl sulfate (R00509, EC 2.7.1.25). Catalysed by bifunctional enzyme CysN/CysC: cysN.
3) 3'-Phosphoadenylyl sulfate => Sulfite. Thioredoxin + 3'-Phosphoadenylyl sulfate <=> Thioredoxin disulfide + Sulfite + Adenosine 3',5'-bisphosphate (R02021, EC 1.8.4.8). Catalysed by phosphoadenosine phosphosulfate reductase: QGN29_08115.
4) Sulfite => Hydrogen sulfide. Hydrogen sulfide + 3 NADP+ + 3 H2O <=> Sulfite + 3 NADPH + 3 H+ (R00858, EC 1.8.1.2). Catalysed by sulfite reductase (NADPH) hemoprotein beta-component: QGN29_08125.

## Further reactions
Hydrogen sulfide => L-Cysteine. O-Acetyl-L-serine + Hydrogen sulfide <=> L-Cysteine + Acetate (R00897, EC 2.5.1.47). Catalysed by cysteine synthase: cysK (QGN29_05035), QGN29_13990.

This pathway is Sulfur cycle - Temperatibacter marinus.
KEGG pathway tmk01320
Class: Pathway map

Sulfur is one of the six most common chemical elements CHNOPS that constitute living organisms. This map shows a biogeochemical cycle of sulfur compounds and how different microorganisms are responsible for chemical transformations under different environments including atmospheric, hydrospheric and lithospheric environments. Details of chemical reactions and responsible enzymes are shown in map00920 for Sulfur metabolism. Here chemical transformations are represented by KEGG modules, including sulfur reduction from elemental sulfur to hydrogen sulfide by sulfur-reducing bacteria and archaea, sulfide oxidation from hydrogen sulfide to elemental sulfur by sulfur-oxidizing phototrophs, sulfur oxidataion from thiosulfate to sulfate by sulfur-oxidizing chemotrophs, dissimilatory sulfate reduction by sulfate-reducing bacteria and archaea, and assimilatory sulfate reduction by both prokaryotes and eukaryotes excluding animals.

## Modules complete in this genome
Cysteine biosynthesis, serine => cysteine (M00021)
